Fructose and mannose metabolism in Lactiplantibacillus plantarum WCFS1
Subsystem of Lactobacillus plantarum WCFS1 (zimmmermann-kogadeeva-group/GEMsembler), a genome-scale metabolic model of Lactiplantibacillus plantarum WCFS1. It holds 10 reactions and 12 genes.

1. D-Fructose 1-Phosphate D-Glyceraldehyde-3-Phosphate-Lyase, EC 4.1.2.13
   D-Fructose 1-phosphate <=> Dihydroxyacetone phosphate + D-Glyceraldehyde  (cytoplasm)
   Genes: 220668.9.peg.280
   KEGG R02568

2. Rhamnulose-1-phosphate aldolase, EC 4.1.2.19
   L-Rhamnulose 1-phosphate <=> Dihydroxyacetone phosphate + (S)-lactaldehyde  (cytoplasm)
   Genes: 220668.9.peg.2997

3. Hexokinase (D-Mannose:ATP), EC 2.7.1.1, 2.7.1.7
   ATP + D-Mannose => ADP + H+ + D-Mannose 6-phosphate  (cytoplasm)
   KEGG R01326

4. Mannose-6-Phosphate Isomerase, EC 5.3.1.8
   D-Mannose 6-phosphate <=> D-Fructose 6-phosphate  (cytoplasm)
   Genes: 220668.9.peg.2014
   KEGG R01819

5. D-Fructose-6-phosphate D-erythrose-4-phosphate-lyase, EC 4.1.2.22
   D-Fructose 6-phosphate + phosphate => Acetyl phosphate + D-Erythrose 4-phosphate + H2O  (cytoplasm)
   Genes: 220668.9.peg.2227 or 220668.9.peg.2961

6. mannitol-1-phosphate 5-dehydrogenase, EC 1.1.1.17
   D-Mannitol 1-phosphate + NAD+ <=> D-Fructose 6-phosphate + H+ + NADH  (cytoplasm)
   Genes: 220668.9.peg.194

7. sorbitol-6-phosphate dehydrogenase, EC 1.1.1.140
   NAD+ + D-Sorbitol 6-phosphate <=> D-Fructose 6-phosphate + H+ + NADH  (cytoplasm)
   Genes: 220668.9.peg.3025 or 220668.9.peg.3055

8. Hexokinase (D-Fructose:ATP), EC 2.7.1.1, 2.7.1.4
   ATP + D-Fructose => ADP + D-Fructose 6-phosphate + H+  (cytoplasm)
   Genes: 220668.9.peg.152 or 220668.9.peg.3036
   KEGG R00867

9. L-rhamnose isomerase, EC 5.3.1.14
   L-Rhamnose <=> L-Rhamnulose  (cytoplasm)
   Genes: 220668.9.peg.2998

10. rhamnulokinase, EC 2.7.1.5
   ATP + L-Rhamnulose => ADP + H+ + L-Rhamnulose 1-phosphate  (cytoplasm)
   Genes: 220668.9.peg.3000

Genes: 220668.9.peg.2227, 220668.9.peg.2961, 220668.9.peg.280, 220668.9.peg.152, 220668.9.peg.3036, 220668.9.peg.194, 220668.9.peg.2014, 220668.9.peg.2998, 220668.9.peg.3000, 220668.9.peg.2997, 220668.9.peg.3025, 220668.9.peg.3055